Ubiquinone biosynthesis in Ralstonia pseudosolanacearum GMI1000
Subsystem of Ralstonia solanacearum GMI1000 iRP1476 (SysBioInra/RBApy), a genome-scale metabolic model of Ralstonia pseudosolanacearum GMI1000. It holds 10 reactions and 10 genes.

- chorismate <-> Pyruvate + 4_Hydroxybenzoate in the cytoplasm. Chorismate pyruvate lyase (EC 4.1.3.40), encoded by RSc2780.
- 4_Hydroxybenzoate + all trans Octaprenyl diphosphate -> Diphosphate + 3 Octaprenyl 4 hydroxybenzoate in the cytoplasm. Hydroxybenzoate_octaprenyltransferase (EC 2.5.1.39), encoded by RSc2686.
- proton H + 3 Octaprenyl 4 hydroxybenzoate -> CO2 + 2_Octaprenylphenol in the cytoplasm. Octaprenyl hydroxybenzoate decarboxylase (EC 4.1.1.-), encoded by RSc2905 and RSc0708.
- 0.5 Dioxygen + 2_Octaprenylphenol -> 2 Octaprenyl 6 hydroxyphenol in the cytoplasm. 2 Octaprenylphenol hydroxylase (EC 1.14.13.-), encoded by RSc0461.
- 2 Octaprenyl 6 hydroxyphenol + S Adenosyl L methionine -> S Adenosyl L homocysteine + 2 Octaprenyl 6 methoxyphenol + proton H in the cytoplasm. 2 octaprenyl 6 hydroxyphenol methylase (EC 2.1.1.-), encoded by RSc0898.
- 0.5 Dioxygen + 2 Octaprenyl 6 methoxyphenol -> 2 Octaprenyl 6 methoxy 1 4 benzoquinol in the cytoplasm. 2 octaprenyl 6 methoxyphenol hydroxylase (EC 1.14.13.-), encoded by RSc0508.
- 2 Octaprenyl 6 methoxy 1 4 benzoquinol + S Adenosyl L methionine -> 2 Octaprenyl 3 methyl 6 methoxy 1 4 benzoquinol + proton H + S Adenosyl L homocysteine in the cytoplasm. 2 Octaprenyl 6 methoxy benzoquinol methylase (EC 2.1.1.-), encoded by RSc0458.
- 2 Octaprenyl 3 methyl 6 methoxy 1 4 benzoquinol + 0.5 Dioxygen -> 2 Octaprenyl 3 methyl 5 hydroxy 6 methoxy 1 4 benzoquinol in the cytoplasm. 2 Octaprenyl 3 methyl 6 methoxy 1 4 benzoquinol hydroxylase (EC 1.14.13.-), encoded by RSc2893.
- S Adenosyl L methionine + 2 Octaprenyl 3 methyl 5 hydroxy 6 methoxy 1 4 benzoquinol -> Ubiquinol_8 + proton H + S Adenosyl L homocysteine in the cytoplasm. 3 Dimethylubiquinonol 3 methyltransferase (EC 2.1.1.64), encoded by RSc0898.
- Nicotinamide adenine dinucleotide phosphate reduced + proton H + 2 Hexaprenyl 3 methyl 6 methoxy 1 4 benzoquinone + Dioxygen -> H2O + 2 Hexaprenyl 3 methyl 5 hydroxy 6 methoxy 1 4 benzoquinone + NADP+ in the cytoplasm. ubiquinone biosynthesis monooxygenase Coq7 (EC 1.14.13.-), encoded by RSc2854.

Genes: RSc2893, RSc0461, RSc0508, RSc2780, RSc0898, RSc2905, RSc0708, RSc2854, RSc0458, RSc2686